GCF_039832195.1 (pascalaldo/bigg_models_data), a genome-scale metabolic model of an organism or community that the file does not name: subsystems with one or two reactions
The model file names no subsystems; reactions are grouped by the subsystem or pathway that their identifiers have in BiGG, VMH, KEGG or MetaCyc, so a group may be only a fragment of its pathway.

1 2 Propanediol Catabolism
- (R)-Propane-1,2-diol -> H2O + Propanal in the cytosol. R Propane 1 2 diol dehydratase, no gene assigned.

Alternate Carbon
- H+ + L-Lactaldehyde + NADPH <-> 1,3-Propanediol + NADP+ in the cytosol. 1,3-propanediol dehydrogenase, encoded by CLOINNGCF_039832195_11875.

Fatty Acid Metabolism
- 2 trans 4 cis decadienoyl CoA + H+ + NADPH -> Trans-Dec-2-enoyl-CoA + NADP+ in the cytosol. 2 4 dienoyl CoA reductase, encoded by CLOINNGCF_039832195_15840.
- ATP + 9 CoA + 8 FAD + 8 H2O + 8 NAD+ + Octadecanoate (n-C18:0) -> 9 Acetyl-CoA + AMP + 8 FADH2 + 8 H+ + 8 NADH + Diphosphate in the cytosol. Fatty acid oxidation (octadecanoate), no gene assigned.

Pantothenate and CoA biosynthesis
- 2-Dehydropantoate <-> 3-Methyl-2-oxobutanoate + Formaldehyde in the cytosol. 2-dehydropantoate formaldehyde-lyase (3-methyl-2-oxobutanoate-forming) (EC 2.1.2.11, 4.1.2.12), no gene assigned.

Aromatic Compounds Degradation, B Ketoadipate pathway
- 3-Oxoadipate + Succinyl-CoA -> 3-Oxoadipyl-CoA + Succinate in the cytosol. 3-oxoadipate CoA-transferase (EC 2.8.3.6), no gene assigned.

Benzoate degradation
- CoA + 3-Oxoadipyl-CoA -> Acetyl-CoA + Succinyl-CoA in the cytosol. 3-oxoadipyl-CoA thiolase (EC 2.3.1.16, 2.3.1.174), encoded by CLOINNGCF_039832195_10915 or CLOINNGCF_039832195_10920.

Urea cycle and metabolism of amino groups
- 4-Aminobutanal + H2O + NADP+ <-> 4-Aminobutanoate + 2 H+ + NADPH in the cytosol. 4-Aminobutyraldehyde:NAD+ oxidoreductase (EC 1.2.1.3), no gene assigned.

Aromatic Acid Breakdown
- 4-Hydroxyphenylacetaldehyde + H2O + NAD+ <-> 4-Hydroxyphenylacetate + 2 H+ + NADH in the cytosol. Aldehyde dehydrogenase  4 hydroxyphenylacetaldehyde  NAD (EC 1.2.1.53), encoded by CLOINNGCF_039832195_06500.

Energy Production and Conversion
- H2O + Salicin 6-phosphate <-> 2-(Hydroxymethyl)phenol + Beta D glucose 6 phosphate in the cytosol. Salicin 6-phosphate glucohydrolase, encoded by CLOINNGCF_039832195_20135.
- Glyceraldehyde 3-phosphate + NAD+ + Phosphate -> 3-Phospho-D-glyceroyl phosphate + NADH + H+ in the cytosol. Glyceraldehyde-3-phosphate dehydrogenase, encoded by CLOINNGCF_039832195_17010.

Riboflavin metabolism
- FMN C17H19N4O9P + H2O -> Phosphate + Riboflavin C17H20N4O6 in the cytosol. Acid phosphatase (FMN) (EC 3.1.3.102, 3.1.3.2), encoded by CLOINNGCF_039832195_04690 or CLOINNGCF_039832195_15450 or CLOINNGCF_039832195_15455.

Alternate Carbon, Butanediol Metabolism
- R Acetoin + CoA + NAD+ -> Acetaldehyde + Acetyl-CoA + H+ + NADH in the cytosol. Acetoin dehydrogenase, encoded by CLOINNGCF_039832195_02790 or CLOINNGCF_039832195_04855.

aminophosphonate metabolism
- 2-Aminoethylphosphonate + Pyruvate -> Phosphonoacetaldehyde + L-Alanine + H+ in the cytosol. 2 aminoethylphosphonate pyruvate transaminase (EC 2.6.1.37), encoded by CLOINNGCF_039832195_03440.
- Phosphonoacetaldehyde + H2O -> Acetaldehyde + Phosphate in the cytosol. Phosphonoacetaldehyde hydrolase (EC 3.11.1.1), encoded by CLOINNGCF_039832195_03440.

Coenzymes and prosthetic groups
- 5-amino-1-(5-phospho-D-ribosyl)imidazole + H2O -> 4-Amino-5-hydroxymethyl-2-methylpyrimidine + Glycolaldehyde + 0.5 O2 + Phosphate in the cytosol. 4 amino 5 hydroxymethyl 2 methylpyrimidine synthetase, encoded by CLOINNGCF_039832195_07510.

Purine metabolism (De novo)
- 5-amino-1-(5-phospho-D-ribosyl)imidazole + ATP + CO2 + H2O -> 5-amino-1-(5-phospho-D-ribosyl)imidazole-4-carboxylate + ADP + 2 H+ + Phosphate in the cytosol. Phosphoribosylaminoimidazole carboxylase  ATP dependent, encoded by CLOINNGCF_039832195_19985.
- ATP + Glycine + 5-Phospho-beta-D-ribosylamine <-> ADP + N1-(5-Phospho-D-ribosyl)glycinamide + H+ + Phosphate in the cytosol. Phosphoribosylamine---glycine ligase (EC 6.3.4.13), encoded by CLOINNGCF_039832195_19035.

IMP Biosynthesis
- 5-amino-1-(5-phospho-D-ribosyl)imidazole + CO2 <-> 5-amino-1-(5-phospho-D-ribosyl)imidazole-4-carboxylate + H+ in the cytosol. Phosphoribosylaminoimidazole carboxylase (EC 4.1.1.21), encoded by CLOINNGCF_039832195_19985.

Vitamin B12 and protoheme metabolism
- S-Adenosyl-L-methionine + 7 H+ + Uroporphyrinogen III -> S-Adenosyl-L-homocysteine + Precorrin-1 in the cytosol. SAMU3, encoded by CLOINNGCF_039832195_08830.
- S-Adenosyl-L-methionine + Precorrin-1 -> S-Adenosyl-L-homocysteine + Dihydrosirohydrochlorin + 8 H+ in the cytosol. ALMPC, encoded by CLOINNGCF_039832195_08830.

Methylglyoxal Metabolism
- Dihydroxyacetone phosphate -> Methylglyoxal + Phosphate in the cytosol. Methylglyoxal synthase (EC 4.2.3.3), spontaneous (no gene).
- H+ + Methylglyoxal + NADPH -> Acetol cytosol + NADP+ in the cytosol. Aldose reductase (methylglyoxal) (EC 1.1.1.-), encoded by CLOINNGCF_039832195_02100 or CLOINNGCF_039832195_05515 or CLOINNGCF_039832195_14725.

beta-Alanine metabolism
- L-Carnosine + H2O -> Beta-Alanine + L-Histidine in the cytosol. Nalpha-(beta-alanyl)-L-histidine hydrolase IR, encoded by CLOINNGCF_039832195_18170.
- Beta-Alanine + Pyruvate <-> L-Alanine + Malonate semialdehyde in the cytosol. B alanine pyruvate aminotransferase (EC 2.6.1.18), no gene assigned.

Cofactor and Prosthetic Group Biosynthesis, Pantothenate and CoA Biosynthesis
- ATP + H+ + Pantetheine 4'-phosphate -> Dephospho-CoA + Diphosphate in the cytosol. ATP:pantetheine-4'-phosphate adenylyltransferase (EC 2.7.7.3), encoded by CLOINNGCF_039832195_08720.

Pentose and glucuronate interconversions
- L-Arabinose + H+ + NADPH -> L Arabinitol + NADP+ in the cytosol. Arabinose reductase (EC 1.1.1.2, 1.1.1.21), encoded by CLOINNGCF_039832195_12205 or CLOINNGCF_039832195_14725.

Aromatic Compound degradation
- CoA + 4 H+ + O-Succinylbenzoyl-CoA <-> Benzoyl-CoA + Succinyl-CoA in the cytosol. Benzoylsuccinyl-CoA thiolase, no gene assigned.
- Benzoate + 4 H+ + Succinyl-CoA <-> Benzoyl-CoA + Succinate in the cytosol. Succinyl:benzoate CoA transferase, no gene assigned.

Lysine degradation
- Acetoacetate + Butanoyl-CoA -> Acetoacetyl-CoA + Butyrate (n-C4:0) in the cytosol. BUTCT2, no gene assigned.

ROS Detoxification
- 2 Hydrogen peroxide -> 2 H2O + O2 in the cytosol. Catalase (EC 1.11.1.21, 1.11.1.6), encoded by CLOINNGCF_039832195_12005.
- 2 H+ + 2 Superoxide anion -> Hydrogen peroxide + O2 in the cytosol. Superoxide dismutase (EC 1.15.1.1), encoded by CLOINNGCF_039832195_03080.

Cell Envelope Biosynthesis, Cellulose Metabolism
- H2O [cytosol] + 4 UDPglucose [cytosol] -> Cellulose (n=4 repeating units) [periplasm] + 4 H+ [cytosol] + 4 UDP [cytosol]. Cellulose synthase  UDP forming, no gene assigned.

Alternate Carbon and Nitrogen source, Amines and Polyamines Metabolism
- Choline sulfate + H2O -> Choline + H+ + Sulfate in the cytosol. CHOLINE-SULFATASE-RXN (EC 3.1.6.6), encoded by CLOINNGCF_039832195_14250.

Redox Metabolism
- Carboxymycobactin T (R=8 carbon, final carbon is carboxyl group) [cytosol] + Iron (Fe3+) [extracellular space] -> Iron(III) chelated carboxymycobactin T (R=8 carbon, final carbon is carboxyl group) [cytosol]. CMCBTFL, encoded by CLOINNGCF_039832195_14280.
- Iron(III) chelated carboxymycobactin T (R=8 carbon, final carbon is carboxyl group) -> Carboxymycobactin T (R=8 carbon, final carbon is carboxyl group) + Iron (Fe3+) + H+ in the cytosol. CMCBTFU, encoded by CLOINNGCF_039832195_14280.

Folate biosynthesis
- Dihydroneopterin -> 2 Amino 4 hydroxy 6 hydroxymethyl 7 8 dihydropteridine + Glycolaldehyde in the cytosol. Dihydroneopterin aldolase, no gene assigned.
- 2 Amino 4 hydroxy 6 hydroxymethyl 7 8 dihydropteridine + 4-Aminobenzoate -> Dihydropteroate + H2O in the cytosol. Dihydropteroate synthase, no gene assigned.

Energy Metabolism
- FADH2 + Menaquinone 8 -> FAD + Menaquinol 8 in the cytosol. Menaquinone:FAD oxidoreductase, encoded by CLOINNGCF_039832195_10900.

Transport, solvent extrusion
- Formaldehyde [cytosol] + H+ [periplasm] -> Formaldehyde [periplasm] + H+ [cytosol]. Formaldehyde extrusion  pp, encoded by CLOINNGCF_039832195_11555 or CLOINNGCF_039832195_14730.
- H+ [periplasm] + Indole [cytosol] -> H+ [cytosol] + Indole [extracellular space]. Indole transport out via proton antiport  cytosolexternal, encoded by CLOINNGCF_039832195_06695.

Phosphate and sulfur
- Flavin mononucleotide reduced C17H21N4O9P + O2 + Sulfoacetate -> FMN C17H19N4O9P + Glyoxylate + H2O + H+ + Sulfite in the cytosol. FMN dependent monooxygenase  sulfoacetate, no gene assigned.

Iron uptake and metabolism
- Iron (Fe3+) + Pyoverdine P putida specific <-> Ferrypyoverdine P putida KT2440 specific in the extracellular space. Ferripyoverdine complex formation  P putida KT2440 specific, spontaneous (no gene).

Membrane bioenergetics
- FMN C17H19N4O9P + H+ + NADPH -> Flavin mononucleotide reduced C17H21N4O9P + NADP+ in the cytosol. FMN reductase  NADPH dependent, encoded by CLOINNGCF_039832195_20200.

Oxidoreduction of electron transfer metabolites
- Oxidized ferredoxin + Hydrogen -> Reduced ferredoxin + 2 H+ in the cytosol. FNRR3, encoded by CLOINNGCF_039832195_06495 or CLOINNGCF_039832195_14550.
- 4.5 H+ [cytosol] + NADH [cytosol] + Ubiquinone-8 [cytosol] -> 3.5 H+ [extracellular space] + NAD+ [cytosol] + Ubiquinol-8 [cytosol]. NADH dehydrogenase (ubiquinone-8 & 3.5 protons) (EC 1.6.5.3), encoded by CLOINNGCF_039832195_16470.

Cholesterol metabolism
- Farnesyl diphosphate + Isopentenyl diphosphate -> Geranylgeranyl diphosphate + Diphosphate in the cytosol. Farnesyltranstransferase (EC 2.5.1.29), encoded by CLOINNGCF_039832195_09760.

Alternate Carbon source
- D Galactosamine C6H13NO5 [periplasm] + Phosphoenolpyruvate [cytosol] -> D Galactosamine 6 phosphate C6H14NO8P [cytosol] + Pyruvate [cytosol]. D Galactosamine transport via PEPPyr  periplasm, encoded by CLOINNGCF_039832195_02460 and CLOINNGCF_039832195_02465 and CLOINNGCF_039832195_17080.
- D Galactosamine 6 phosphate C6H14NO8P + H2O -> Ammonium + D-Tagatose 6-phosphate in the cytosol. N Acetyl D Galactosamine 6 phosphate isomerase (EC 5.3.1.-), encoded by CLOINNGCF_039832195_02470.

Putative Transporters
- 4-Aminobutanoate [cytosol] + L-Glutamate [extracellular space] <-> 4-Aminobutanoate [extracellular space] + L-Glutamate [cytosol]. 4-aminobutyrate/glutamate antiport, encoded by CLOINNGCF_039832195_00610.

Glyoxylate Metabolism
- ATP + (R)-Glycerate -> 3-Phospho-D-glycerate + ADP + H+ in the cytosol. Glycerate kinase (EC 2.7.1.31), encoded by CLOINNGCF_039832195_05050 or CLOINNGCF_039832195_19605.
- Glyoxylate + H+ + NADH -> Glycolate + NAD+ in the cytosol. Glycolate dehydrogenase (NAD) (EC 1.1.1.26, 1.1.1.29, 1.1.1.79), encoded by CLOINNGCF_039832195_02570.

Glutathione metabolism
- Reduced glutathione + H2O -> Cys Gly + L-Glutamate in the cytosol. Glutathione hydralase (periplasmic) (EC 3.4.19.13), encoded by CLOINNGCF_039832195_19190.

Phenylacetyl-CoA pathway
- (3S)-3-Hydroxyadipyl-CoA -> Hydrogen + 3-Oxoadipyl-CoA in the cytosol. 3-hydroxyadipyl-CoA dehydrogenase, no gene assigned.

Nitrite metabolism
- 2 H+ + Hydroxylamine + NADH <-> H2O + NAD+ + Ammonium in the cytosol. Hydroxylamine reductase (EC 1.7.1.10, 1.7.99.1), encoded by CLOINNGCF_039832195_01165.

Glyoxylate and dicarboxylate metabolism
- (R)-3-Hydroxybutyryl-CoA <-> Crotonoyl-CoA + H2O in the cytosol. (3R)-3-Hydroxybutanoyl-CoA hydro-lyase (EC 4.2.1.55), encoded by CLOINNGCF_039832195_10890.

Citrate cycle (TCA cycle)
- Isocitrate + NAD+ <-> 2-Oxoglutarate + CO2 + NADH in the cytosol. Isocitrate dehydrogenase (NAD) (EC 1.1.1.286, 1.1.1.41), encoded by CLOINNGCF_039832195_13295.

Polyprenyl Metabolism
- Geranylgeranyl diphosphate + 7 Isopentenyl diphosphate + H+ -> 7 Diphosphate + Undecaprenyl diphosphate in the cytosol. IPDPUDCT, no gene assigned.

Amino acid metabolism: Valine, Leucine and Isoleucine biosynthesis
- (S)-2-Aceto-2-hydroxybutanoate -> (R)-3-Hydroxy-3-methyl-2-oxopentanoate in the cytosol. Ketol-acid reductoisomerase, encoded by CLOINNGCF_039832195_08180.
- (R)-3-Hydroxy-3-methyl-2-oxopentanoate + H+ + NADPH -> (R)-2,3-Dihydroxy-3-methylpentanoate + NADP+ in the cytosol. Ketol-acid reductoisomerase, (R)-2,3-Dihydroxy-3-methylpentanoate forming, encoded by CLOINNGCF_039832195_08180.

Fatty acid synthesis
- Acetyl-CoA + 23 H+ + 8 Malonyl CoA + 16 NADPH -> 8 CO2 + 9 CoA + 7 H2O + 16 NADP+ + Octadecanoate (n-C18:0) in the cytosol. B-ketoacyl synthetase (octadecanoate) (EC 2.3.1.41), encoded by (CLOINNGCF_039832195_13595 and CLOINNGCF_039832195_13600) or (CLOINNGCF_039832195_13590 and CLOINNGCF_039832195_13595 and CLOINNGCF_039832195_13600).

Terpenoid backbone biosynthesis
- 2-C-methyl-D-erythritol 2,4-cyclodiphosphate + Reduced ferredoxin + H+ <-> Oxidized ferredoxin + 1-hydroxy-2-methyl-2-(E)-butenyl 4-diphosphate + H2O in the cytosol. MECDPDH4E, encoded by CLOINNGCF_039832195_09985.

Inositol phosphate metabolism
- D-Glucose 6-phosphate -> 1D-myo-Inositol 1-phosphate in the cytosol. Myo Inositol 1 phosphate synthase (EC 5.5.1.4), no gene assigned.

Alanine, aspartate and glutamate metabolism
- H+ + Malonate semialdehyde <-> Acetaldehyde + CO2 in the cytosol. MSADC, no gene assigned.
- Pyruvate + L-Serine -> L-Alanine + Hydroxypyruvate in the cytosol. Serine-pyruvate aminotransferase (EC 2.6.1.51), encoded by CLOINNGCF_039832195_06345.

Sulfur metabolism
- Methanethiol + 3 H2O + 3 NADP+ <-> 4 H+ + Methanesulfonate + 3 NADPH in the cytosol. Metanesulfonate reductase  NADPH2 (EC 1.8.2.2), no gene assigned.

Vitamins and Cofactor Biosynthesis
- FADH2 + H+ + 5,10-Methylenetetrahydrofolate -> 5-Methyltetrahydrofolate + FAD in the cytosol. 5,10-methylenetetrahydrofolate reductase (FADH2) (EC 1.7.99.5), encoded by CLOINNGCF_039832195_14915.
- D-4'-Phosphopantothenate + CTP + L-Cysteine -> N-((R)-4-Phosphopantothenoyl)-L-cysteine + CDP + H+ + Phosphate in the cytosol. Phosphopantothenate-cysteine ligase (EC 6.3.2.5), encoded by CLOINNGCF_039832195_13685.

Cofactor biosynthesis: Folate biosynthesis
- 2 H+ + 5,10-Methylenetetrahydrofolate + NADPH -> 5-Methyltetrahydrofolate + NADP+ in the cytosol. 5, 10 methylenetetrahydrofolate reductase NADPH (EC 1.5.1.20), encoded by CLOINNGCF_039832195_14915.

Other
- H+ + Ammonia <-> Ammonium in the cytosol. Ammomnium proton dissociation, spontaneous (no gene).

Nitrogen metabolism
- H+ + NADH + Nitrate -> H2O + NAD+ + Nitrite in the cytosol. Nitrate reductase (NADH) (EC 1.7.1.1, 1.7.1.2), no gene assigned.
- 5 H+ + 3 NADPH + Nitrite -> 2 H2O + 3 NADP+ + Ammonium in the cytosol. Nitrite Reductase (NADPH) (EC 1.7.1.4), encoded by CLOINNGCF_039832195_09895.

Biomass and maintenance functions
- ATP + H2O -> ADP + H+ + Phosphate in the cytosol. Nucleoside-triphosphatase (ATP) (EC 3.6.1.15, 3.6.1.3, 3.6.1.5, 3.6.1.8, 3.6.3.1, 3.6.3.10, 3.6.3.11, 3.6.3.12, 3.6.3.14, 3.6.3.15, 3.6.3.16, 3.6.3.17, 3.6.3.18, 3.6.3.19, 3.6.3.2, 3.6.3.20, 3.6.3.21, 3.6.3.22, 3.6.3.23, 3.6.3.24, 3.6.3.25, 3.6.3.26, 3.6.3.27, 3.6.3.28, 3.6.3.29, 3.6.3.3, 3.6.3.30, 3.6.3.31, 3.6.3.32, 3.6.3.33, 3.6.3.34, 3.6.3.35, 3.6.3.36, 3.6.3.37, 3.6.3.38, 3.6.3.39, 3.6.3.4, 3.6.3.40, 3.6.3.41, 3.6.3.42, 3.6.3.43, 3.6.3.44, 3.6.3.46, 3.6.3.47, 3.6.3.48, 3.6.3.49, 3.6.3.5, 3.6.3.50, 3.6.3.51, 3.6.3.52, 3.6.3.53, 3.6.3.54, 3.6.3.6, 3.6.3.7, 3.6.3.8, 3.6.3.9, 3.6.4.1, 3.6.4.10, 3.6.4.11, 3.6.4.12, 3.6.4.13, 3.6.4.2, 3.6.4.3, 3.6.4.4, 3.6.4.5, 3.6.4.6, 3.6.4.7, 3.6.4.8, 3.6.4.9), encoded by CLOINNGCF_039832195_10570.
- ATP + H2O -> ADP + H+ + Phosphate in the cytosol. ATP maintenance requirement (EC 3.6.1.15, 3.6.1.3, 3.6.1.5), no gene assigned.

TCA cycle
- ATP + Bicarbonate + Pyruvate -> ADP + H+ + Oxaloacetate + Phosphate in the cytosol. Pyruvate carboxylase (EC 6.4.1.1), encoded by CLOINNGCF_039832195_10830.

CoA Biosynthesis
- D-4'-Phosphopantothenate + ATP + L-Cysteine -> N-((R)-4-Phosphopantothenoyl)-L-cysteine + AMP + H+ + Diphosphate in the cytosol. 4'-Phosphopantothenate:L-cysteine ligase (EC 6.3.2.5), encoded by CLOINNGCF_039832195_13685.

Translation
- Alpha-D-Ribose 5-phosphate + Uracil -> H2O + Pseudouridine 5 phosphate in the cytosol. Pseudouridylate synthase, encoded by CLOINNGCF_039832195_13090.

Raffinose Metabolism
- H2O + Raffinose -> D-Fructose + Melibiose in the cytosol. Raffinose hydrolyzing enzyme (EC 3.2.1.26), encoded by CLOINNGCF_039832195_14515.

Thiamine metabolism
- H2O + Thiamin monophosphate -> Phosphate + Thiamin in the cytosol. Thiamin phosphatase (EC 3.1.3.2), no gene assigned.

Tryptophan metabolism
- 2-Oxoglutarate + L-Tryptophan <-> L-Glutamate + Indolepyruvate in the cytosol. Tryptophan transaminase (EC 2.6.1.27), encoded by CLOINNGCF_039832195_01370.

Aminosugar metabolism
- H2O + UDP-N-acetyl-D-glucosamine <-> N-Acetyl-D-mannosamine + H+ + UDP in the cytosol. UDP-N-acetyl-D-glucosamine 2-epimerase (Hydrolysis) (EC 3.2.1.183, 5.1.3.14, 5.1.3.7), encoded by CLOINNGCF_039832195_12230.
- UDP-N-acetyl-D-glucosamine <-> UDP-N-acetyl-D-galactosamine in the cytosol. UDP-N-acetylglucosamine 4-epimerase (EC 5.1.3.2, 5.1.3.7), encoded by CLOINNGCF_039832195_12230.

Amino sugar and nucleotide sugar metabolism
- H+ + NADH + UDP-N-acetyl-3-O-(1-carboxyvinyl)-D-glucosamine -> NAD+ + UDP-N-acetylmuramate in the cytosol. UAGHD, encoded by CLOINNGCF_039832195_11490.

Channel-type facilitator
- Zinc [extracellular space] -> Zinc [cytosol]. Cation Diffusion Facilitator (Cdf) Tcdb:2.A.4.2.3, encoded by CLOINNGCF_039832195_05020 or CLOINNGCF_039832195_08260 or CLOINNGCF_039832195_12355 or CLOINNGCF_039832195_18230.